GCA_003269275.1 (dienerlab/2026_strain_course): L-glutamine biosynthesis I
Organism: an organism or community that the file does not name
3 reactions and 1 gene.

reaction | equation | compartment | EC | gene rule | PMID
rxn00187_c0: L-Glutamate:ammonia ligase (ADP-forming) | NH3 + ATP + L-Glutamate -> Phosphate + H+ + ADP + L-Glutamine | cytosol | 6.3.1.2 | QLTS01000003_1_23 | -
rxn31278_c0: glutamine synthetase, putative | NH3 + ATP + Undecaprenyl-diphospho-N-acetylmuramoyl-(N-acetylglucosamine)-L-alanyl-D-glutamyl-L-lysyl-D-alanyl-D-alanine -> Phosphate + H+ + ADP + Undecaprenyl-diphospho-N-acetylmuramoyl-(N-acetylglucosamine)-L-alanyl-D-glutaminyl-L-lysyl-D-alanyl-D-alanine | cytosol | 6.3.1.2 | QLTS01000003_1_23 | -
rxn31279_c0: glutamine synthetase, putative | NH3 + ATP + Undecaprenyl-diphospho-N-acetylmuramoyl--N-acetylglucosamine-L-ala-D-glu-meso-2-6-diaminopimeloyl-D-ala-D-ala -> Phosphate + H+ + ADP + Undecaprenyl-diphospho-N-acetylmuramoyl-(N-acetylglucosamine)-L-alanyl-D-glutaminyl-meso-2,6-diaminopimeloyl-D-alanyl-D-alanine | cytosol | 6.3.1.2 | QLTS01000003_1_23 | -